modelCM (egreen18/LrGG_GEM): Arginine and proline metabolism
Organism: an organism or community that the file does not name
23 reactions and 12 genes.
The model file names no subsystems; reactions are grouped by the subsystem or pathway that their identifiers have in BiGG, VMH, KEGG or MetaCyc, so a group may be only a fragment of its pathway.

- H2O + N2-Acetyl-L-ornithine -> Acetate + Ornithine in the cytosol. Acetylornithine deacetylase (EC 3.5.1.16), encoded by LGG_RS02240. BioCyc: META:ACETYLORNDEACET-RXN
BioPath Reaction: RXN00374
MetaNetX (MNX) Equation: MNXR30607
KEGG Reaction: R00669
RHEA: 15941;15942;15943;15944
UniPathway Reaction: UCR00669;UER00110
- Ornithine + Carbamoyl phosphate <-> Phosphate + H+ + L-Citrulline in the cytosol. Ornithine carbamoyltransferase (EC 2.1.3.3), no gene assigned. BioCyc: META:ORNCARBAMTRANSFER-RXN;META:RXN-13482
BioPath Reaction: RXN00958
MetaNetX (MNX) Equation: MNXR51003
KEGG Reaction: R01398
RHEA: 19513;19514;19515;19516
UniPathway Reaction: UCR01398;UER00112;UER00271;UER00365
- ATP + L-Aspartate + L-Citrulline -> H+ + AMP + Diphosphate + N(omega)-(L-Arginino)succinate in the cytosol. Argininosuccinate synthase (EC 6.3.4.5), encoded by LGG_RS13470. BioCyc: META:ARGSUCCINSYN-RXN
BioPath Reaction: RXN01485
MetaNetX (MNX) Equation: MNXR783
KEGG Reaction: R01954
RHEA: 10932;10933;10934;10935
UniPathway Reaction: UCR01954;UER00113;UER00272
- N(omega)-(L-Arginino)succinate <-> Fumarate + L-Arginine in the cytosol. Argininosuccinate lyase (EC 4.3.2.1), encoded by LGG_RS13475. BioCyc: META:ARGSUCCINLYA-RXN
BioPath Reaction: RXN00832
MetaNetX (MNX) Equation: MNXR782
KEGG Reaction: R01086
RHEA: 24020;24021;24022;24023
UniPathway Reaction: UCR01086;UER00114;UER00273
- H+ + Ornithine -> CO2 + Putrescine in the cytosol. Ornithine Decarboxylase (EC 4.1.1.17), encoded by lcl_NC_013198_1_prot_WP_005684411_1_1661. BioCyc: META:ORNDECARBOX-RXN
BioPath Reaction: RXN01309
MetaNetX (MNX) Equation: MNXR32049
KEGG Reaction: R00670
RHEA: 22964;22965;22966;22967
UniPathway Reaction: UCR00670;UER00288
- S-Adenosylmethioninamine + Putrescine -> H+ + 5-Methylthioadenosine + Spermidine in the cytosol. Spermidine synthase (EC 2.5.1.16), no gene assigned. BioCyc: META:SPERMIDINESYN-RXN
BioPath Reaction: RXN00464
MetaNetX (MNX) Equation: MNXR4892
KEGG Reaction: R01920
RHEA: 12721;12722;12723;12724
UniPathway Reaction: UCR01920;UER00314
- H2O + 5-Methylthioadenosine -> Adenine + 5-Methylthio-D-ribose in the cytosol. Methylthioadenosine nucleosidase (EC 3.2.2.9), encoded by LGG_RS06240. BioCyc: META:METHYLTHIOADENOSINE-NUCLEOSIDASE-RXN
MetaNetX (MNX) Equation: MNXR3638
KEGG Reaction: R01401
RHEA: 13617;13618;13619;13620
UniPathway Reaction: UCR01401;UER00871
- ATP + 5-Methylthio-D-ribose -> ADP + H+ + 5-Methylthio-5-deoxy-D-ribose 1-phosphate in the cytosol. 5-methylthioribose kinase (EC 2.7.1.100), no gene assigned. BioCyc: META:5-METHYLTHIORIBOSE-KINASE-RXN
MetaNetX (MNX) Equation: MNXR3651
KEGG Reaction: R04143
RHEA: 22312;22313;22314;22315
UniPathway Reaction: UCR04143;UER00872
- 5-Methylthio-5-deoxy-D-ribose 1-phosphate <-> 5-Methylthio-5-deoxy-D-ribulose 1-phosphate in the cytosol. 5-methylthioribose-1-phosphate isomerase (EC 5.3.1.23), no gene assigned. BioCyc: META:5.3.1.23-RXN
MetaNetX (MNX) Equation: MNXR3650
KEGG Reaction: R04420
RHEA: 19989;19990;19991;19992
UniPathway Reaction: UCR04420;UER00874
- 5-Methylthio-5-deoxy-D-ribulose 1-phosphate -> H2O + 2,3-diketo-5-methylthio-1-phosphopentane in the cytosol. 5-Methylthio-5-deoxy-D-ribulose 1-phosphate dehydratase (EC 4.2.1.109), no gene assigned. MetaNetX (MNX) Equation: MNXR50983
- 3 H2O + 2 NAD+ + 2,3-diketo-5-methylthio-1-phosphopentane -> Phosphate + 4 H+ + 2 NADH + Formate + 2-keto-4-methylthiobutyrate in the cytosol. 2,3-diketo-5-methylthio-1-phosphopentane degradation reaction, no gene assigned. MetaNetX (MNX) Equation: MNXR82300
- L-Glutamate + 2-keto-4-methylthiobutyrate -> 2-Oxoglutarate + L-Methionine in the cytosol. 2-keto-4-methylthiobutyrate transamination (EC 2.6.1.5, 2.6.1.57), encoded by LGG_RS07950. MetaNetX (MNX) Equation: MNXR84396
- 2-Oxoglutarate + N2-Acetyl-L-ornithine <-> L-Glutamate + N-Acetyl-L-glutamate 5-semialdehyde in the cytosol. Acetylornithine transaminase (EC 2.6.1.11), no gene assigned. BioCyc: META:ACETYLORNTRANSAM-RXN
MetaNetX (MNX) Equation: MNXR30610
KEGG Reaction: R02283
RHEA: 18049;18050;18051;18052
UniPathway Reaction: UCR02283;UER00109
- H2O + N-Acetyl-L-glutamate 5-semialdehyde -> Acetate + L-Glutamate 5-semialdehyde in the cytosol. N-acetylornithine deacetylase, encoded by LGG_RS02240. RHEA: 30503;30504;30505;30506
MetaNetX (MNX) Equation: MNXR3742
- L-Glutamate 5-semialdehyde -> H2O + H+ + 1-Pyrroline-5-carboxylate in the cytosol. L-glutamate 5-semialdehyde dehydratase (spontaneous), encoded by unknown gene. BioCyc: META:SPONTPRO-RXN
BioPath Reaction: RXN01473
MetaNetX (MNX) Equation: MNXR69079
KEGG Reaction: R03314
RHEA: 28234;28235;28236;28237
UniPathway Reaction: UCR03314
- 2 H+ + NADPH + 1-Pyrroline-5-carboxylate -> NADP+ + L-Proline in the cytosol. Pyrroline-5-carboxylate reductase (EC 1.5.1.2), encoded by lcl_NC_013198_1_prot_WP_014569793_1_1824. BioCyc: META:PYRROLINECARBREDUCT-RXN
BioPath Reaction: RXN01427
MetaNetX (MNX) Equation: MNXR7299
RHEA: 14109;14110;14111;14112
KEGG Reaction: R01251
- L-Glutamate + Acetyl-CoA -> H+ + CoA + N-Acetyl-L-glutamate in the cytosol. N-acetylglutamate synthase (EC 2.3.1.1), no gene assigned. BioCyc: META:N-ACETYLTRANSFER-RXN
BioPath Reaction: RXN00418
MetaNetX (MNX) Equation: MNXR30582
KEGG Reaction: R00259
RHEA: 24292;24293;24294;24295
UniPathway Reaction: UCR00259;UER00106
- ATP + L-Glutamate -> ADP + L-Glutamate 5-phosphate in the cytosol. Glutamate 5-kinase (EC 2.7.2.11), encoded by LGG_RS11330. BioCyc: META:GLUTKIN-RXN
BioPath Reaction: RXN00674
MetaNetX (MNX) Equation: MNXR32778
KEGG Reaction: R00239
RHEA: 14877;14878;14879;14880
UniPathway Reaction: UCR00239;UER00359
- H+ + NADPH + L-Glutamate 5-phosphate -> Phosphate + NADP+ + L-Glutamate 5-semialdehyde in the cytosol. Glutamate-5-semialdehyde dehydrogenase (EC 1.2.1.41), encoded by LGG_RS11325. BioCyc: META:GLUTSEMIALDEHYDROG-RXN
BioPath Reaction: RXN00224
MetaNetX (MNX) Equation: MNXR2454
KEGG Reaction: R03313
RHEA: 19541;19542;19543;19544
UniPathway Reaction: UCR03313;UER00360
- H+ + S-Adenosyl-L-methionine -> CO2 + S-Adenosylmethioninamine in the cytosol. Adenosylmethionine decarboxylase (EC 4.1.1.50), no gene assigned. BioCyc: META:SAMDECARB-RXN
MetaNetX (MNX) Equation: MNXR484
KEGG Reaction: R00178
RHEA: 15981;15982;15983;15984
UniPathway Reaction: UCR00178;UER00451
- 2 ATP + H2O + Bicarbonate + L-Glutamine -> 2 ADP + L-Glutamate + Phosphate + 2 H+ + Carbamoyl phosphate in the cytosol. Carbamoyl-phosphate synthase (glutamine-hydrolysing) (EC 6.3.5.5), encoded by LGG_RS06980 and LGG_RS06985. BioCyc: META:CARBPSYN-RXN
MetaNetX (MNX) Equation: MNXR33037
KEGG Reaction: R00575
RHEA: 18633;18634;18635;18636
UniPathway Reaction: UCR00575;UER00115;UER00171
- H2O + NAD+ + Succinic semialdehyde -> 2 H+ + NADH + Succinate in the cytosol. Succinate-semialdehyde dehydrogenase (NAD) (EC 1.2.1.24), encoded by lcl_NC_013198_1_prot_WP_005688087_1_2227. BioCyc: META:SUCCINATE-SEMIALDEHYDE-DEHYDROGENASE-RXN
BioPath Reaction: RXN00989
MetaNetX (MNX) Equation: MNXR4909
KEGG Reaction: R00713
RHEA: 13217;13218;13219;13220
UniPathway Reaction: UCR00713;UER01003
- H2O + NADP+ + Succinic semialdehyde -> 2 H+ + NADPH + Succinate in the cytosol. Succinate-semialdehyde dehydrogenase (NADP) (EC 1.2.1.79), encoded by lcl_NC_013198_1_prot_WP_005688087_1_2227. BioCyc: META:RXN0-5293;META:SUCCSEMIALDDEHYDROG-RXN
BioPath Reaction: RXN01513
MetaNetX (MNX) Equation: MNXR4910
KEGG Reaction: R00714
RHEA: 13213;13214;13215;13216
UniPathway Reaction: UCR00714;UER01004

Genes: LGG_RS02240, LGG_RS13475, LGG_RS13470, LGG_RS06980, LGG_RS06985, LGG_RS11325, LGG_RS11330, LGG_RS06240, lcl_NC_013198_1_prot_WP_005684411_1_1661, lcl_NC_013198_1_prot_WP_014569793_1_1824, lcl_NC_013198_1_prot_WP_005688087_1_2227, LGG_RS07950